Histidine metabolism in an organism or community that the file does not name
Subsystem of Prevotella ruminicola (mohammadrezazargar/cowmunity1.0), a genome-scale metabolic model of an organism or community that the file does not name. It holds 12 reactions and 10 genes.
The model file names no subsystems; reactions are grouped by the subsystem or pathway that their identifiers have in BiGG, VMH, KEGG or MetaCyc, so a group may be only a fragment of its pathway.

- ATP + PRPP → PPi + H+ + Phosphoribosyl-ATP in the cytosol_0. 1 5 phospho D ribosyl ATP diphosphate phospho alpha D ribosyl transferase (EC 2.4.2.17), encoded by unknown gene.
- H2O + Phosphoribosyl-ATP → PPi + 2 H+ + Phosphoribosyl-AMP in the cytosol_0. Phosphoribosyl-ATP pyrophosphohydrolase (EC 3.6.1.31), encoded by fig|81582.3.peg.1791 and fig|81582.3.peg.1791.
- H2O + Phosphoribosyl-AMP ⇌ phosphoribosylformiminoaicar-phosphate in the cytosol_0. 1-(5-phospho-D-ribosyl)-AMP 1,6-hydrolase (EC 3.5.4.19), encoded by fig|81582.3.peg.1791 and fig|81582.3.peg.1791.
- H+ + phosphoribosylformiminoaicar-phosphate ⇌ phosphoribulosylformimino-AICAR-phosphate in the cytosol_0. N 5 Phospho D ribosylformimino 5 amino 1 5 phospho D ribosyl 4 imidazolecarboxamide ketol isomerase (EC 5.3.1.16), encoded by fig|81582.3.peg.1793.
- L-Glutamine + phosphoribulosylformimino-AICAR-phosphate → L-Glutamate + 2 H+ + D-erythro-imidazol-glycerol-phosphate + AICAR in the cytosol_0. Imidazole-glycerol-3-phosphate synthase (EC 2.4.2.-, 4.1.3.-, 4.3.2.10), encoded by fig|81582.3.peg.1794 and fig|81582.3.peg.1792.
- L-Glutamate + Formamide → H2O + N-Formimino-L-glutamate in the cytosol_0. N-Formimino-L-glutamate formiminohydrolase (EC 3.5.3.8), encoded by fig|81582.3.peg.763.
- L-Glutamate + 5-Formiminotetrahydrofolate ⇌ Tetrahydrofolate + N-Formimino-L-glutamate in the cytosol_0. 5-Formiminotetrahydrofolate:L-glutamate N-formiminotransferase (EC 2.1.2.5), encoded by fig|81582.3.peg.2264.
- 2-Oxoglutarate + L-histidinol-phosphate ⇌ L-Glutamate + imidazole acetol-phosphate in the cytosol_0. 5-Amino-2-oxopentanoate:2-oxoglutarate aminotransferase (EC 2.6.1.9), encoded by fig|81582.3.peg.28 and fig|81582.3.peg.1736.
- D-erythro-imidazol-glycerol-phosphate → H2O + imidazole acetol-phosphate in the cytosol_0. D-erythro-1-(Imidazol-4-yl)glycerol 3-phosphate hydro-lyase (EC 4.2.1.19), encoded by fig|81582.3.peg.1769.
- H2O + L-histidinol-phosphate → Phosphate + L-Histidinol in the cytosol_0. L-Histidinol-phosphate phosphohydrolase (EC 3.1.3.15), encoded by fig|81582.3.peg.1769.
- NAD + L-Histidinol ⇌ NADH + H+ + L-Histidinal in the cytosol_0. L-Histidinol:NAD+ oxidoreductase (EC 1.1.1.23), encoded by fig|81582.3.peg.1737 or fig|81582.3.peg.1737.
- H2O + NAD + L-Histidinal → NADH + 2 H+ + L-Histidine in the cytosol_0. L-Histidinal:NAD+ oxidoreductase (EC 1.1.1.23), encoded by fig|81582.3.peg.1737 or fig|81582.3.peg.1737.